AGORA2 Salmonella enterica subsp enterica serovar Heidelberg str 41566: genome-scale metabolic model of Salmonella enterica subsp enterica serovar Heidelberg str 41566 (version 2.01)
AGORA2 reconstructs the metabolism of human-associated microbes: drafts from KBase/ModelSEED refined with the DEMETER pipeline (Heinken et al. 2023, PMID 36658342).

The model has 2374 reactions, 2147 metabolites and 1453 genes. Metabolites by compartment: cytosol 1725, extracellular space 211, periplasm 211.

Subsystems (reactions, genes):
- Transport, periplasmatic: 441, 0
- Exchange/demand reaction: 227, 113
- Glycerophospholipid metabolism: 203, 65
- Fatty acid synthesis: 131, 12
- Nucleotide interconversion: 84, 67
- Xenobiotics metabolism: 48, 40
- Arginine and proline metabolism: 46, 73
- Glycolysis/gluconeogenesis: 38, 62
- Cell wall biosynthesis: 38, 39
- Vitamin B12 metabolism: 36, 30
- Valine, leucine, and isoleucine metabolism: 35, 41
- Pyruvate metabolism: 34, 66
- Reactions with no subsystem: 34, 24
- Pentose phosphate pathway: 32, 54
- Pentose and glucuronate interconversions: 31, 56
- Lipopolysaccharide biosynthesis: 30, 30
- Methionine and cysteine metabolism: 29, 36
- Folate metabolism: 28, 30
- Fructose and mannose metabolism: 28, 57
- Starch and sucrose metabolism: 24, 26
- Tyrosine metabolism: 23, 32
- Ubiquinone and other terpenoid-quinone biosynthesis: 23, 18
- Citric acid cycle: 23, 38
- Pyrimidine synthesis: 23, 22
- Lysine metabolism: 22, 25
- Glycine, serine, alanine, and threonine metabolism: 21, 38
- Fatty acid oxidation: 21, 21
- Flavonoid, isoflavonoid, and polyphenol metabolism: 21, 19
- NAD metabolism: 21, 30
- Aminosugar metabolism: 20, 34
- Phenylalanine metabolism: 20, 31
- Biotin metabolism: 19, 13
- Histidine metabolism: 19, 27
- Terpenoid backbone biosynthesis: 19, 18
- Miscellaneous: 18, 30
- Peptide metabolism: 18, 9
- Purine catabolism: 17, 22
- Propanoate metabolism: 16, 37
- Pyrimidine catabolism: 16, 20
- Tryptophan metabolism: 16, 28
- Vitamin B6 metabolism: 15, 21
- Vitamin B2 metabolism: 15, 16
- Thiamine metabolism: 14, 21
- CoA synthesis: 13, 12
- Glyoxylate and dicarboxylate metabolism: 13, 35
- Glutathione metabolism: 13, 25
- Sulfur metabolism: 13, 21
- Purine synthesis: 13, 13
- Butanoate metabolism: 12, 12
- Drug metabolism: 12, 3
- Glutamate metabolism: 12, 20
- Alanine and aspartate metabolism: 12, 20
- Galactose metabolism: 12, 20
- Inositol phosphate metabolism: 12, 13
- Beta-alanine metabolism: 9, 17
- Ascorbate and aldarate metabolism: 9, 15
- Aminobenzoate degradation: 9, 11
- Heme synthesis: 9, 11
- Urea cycle: 8, 21
- N-glycan degradation: 7, 8
- Sphingolipid metabolism: 7, 6
- Others: 7, 10
- Plant polysaccharide degradation: 6, 4
- Nucleotide sugar metabolism: 6, 14
- Unassigned: 6, 18
- Methane metabolism: 5, 8
- Cholesterol metabolism: 5, 6
- O-glycan degradation: 5, 4
- Nucleotide salvage pathway: 4, 6
- Phenylpropanoid biosynthesis: 4, 2
- Steroid metabolism: 4, 6
- Tetrahydrobiopterin metabolism: 4, 3
- Squalene and cholesterol synthesis: 4, 7
- Geraniol degradation: 4, 9
- Nitrogen metabolism: 4, 4
- Vitamin A metabolism: 4, 9
- Zeatin biosynthesis: 3, 3
- Fluorobenzoate degradation: 3, 1
- Nicotine degradation: 3, 3
- Primary amine metabolism: 3, 3
- Bile acid metabolism: 3, 2
- Fatty acid biosynthesis: 3, 2
- Taurine and hypotaurine metabolism: 3, 8
- Selenoamino acid metabolism: 3, 5
- ROS detoxification: 3, 11
- Chlorocyclohexane and chlorobenzene degradation: 2, 1
- Toluene degradation: 2, 3
- Atrazine degradation: 2, 2
- Benzoate degradation: 2, 2
- Oxidative phosphorylation: 2, 4
- Biosynthesis of siderophore group nonribosomal peptides: 2, 3
- tRNA Charging: 2, 3
- Xylene degradation: 2, 1
- Histone phosphorylation: 2, 5
- Limonene and pinene degradation: 2, 3
- Naphthalene degradation: 2, 2
- CoA catabolism: 2, 3
- Carbon fixation pathways in prokaryotes: 1, 4
- alpha-Linolenic acid metabolism: 1, 1
- Glycine, serine and threonine metabolism: 1, 1
- Phosphonate and phosphinate metabolism: 1, 1
- Transport, extracellular: 1, 0
- C5-branched dibasic acid metabolism: 1, 2
- Inorganic ion metabolism: 1, 1
- Arachidonic acid metabolism: 1, 2
- Alkaloid synthesis: 1, 1
- Chloroalkane and chloroalkene degradation: 1, 1
- D-Arginine and D-ornithine metabolism: 1, 2
- Oxalate metabolism: 1, 2
- Cyanoamino acid metabolism: 1, 3
- Aminophosphonate metabolism: 1, 2
- Lipoate metabolism: 1, 2
- Phosphatidylinositol phosphate metabolism: 1, 1
- Carbon fixation in photosynthetic organisms: 1, 1
- Isoquinoline alkaloid biosynthesis: 1, 1
- Bile acid synthesis: 1, 5